Carbapenem biosynthesis - Brevundimonas sp. NIBR11
KEGG pathway bren00332
Organism: Brevundimonas sp. NIBR11 (Prokaryotes > Bacteria > Alphaproteobacteria > Brevundimonas)
The steps and any description are KEGG's general ones. This genome's genes are matched to them by orthology.
Only part of this genome's gene assignments is listed here.
Class: Metabolism > Biosynthesis of other secondary metabolites

## Reactions
  L-Glutamate => L-Glutamyl 5-phosphate. ATP + L-Glutamate <=> ADP + L-Glutamyl 5-phosphate (R00239, EC 2.7.2.11). Catalysed by glutamate 5-kinase: proB (KKHFBJBL_02362).
  L-Glutamyl 5-phosphate => L-Glutamate 5-semialdehyde. L-Glutamate 5-semialdehyde + Orthophosphate + NADP+ <=> L-Glutamyl 5-phosphate + NADPH + H+ (R03313, EC 1.2.1.41). Catalysed by glutamate-5-semialdehyde dehydrogenase: proA_2 (KKHFBJBL_02363).
